bile acid 7beta-dehydroxylation in an organism or community that the file does not name
Subsystem of SRR22360833_bin.13 (ParkinsonLab/Chicken_microbiome), a genome-scale metabolic model of an organism or community that the file does not name. It holds 6 reactions and 2 genes.

1. 3alpha-Hydroxy-5beta-cholanate:NAD+ oxidoreductase (rxn02890_c0), EC 1.1.1.52
   NAD + Lithocholate <=> H+ + NADH + 3-Oxo-5beta-cholanate  (cytosol)
   Genes: k141_87654_6781_5444

2. 3,7,12-trioxo-5beta-cholanate dehydrogenase (rxn21854_c0), EC 1.1.1.52
   NAD + Cholate <=> H+ + NADH + (5beta,7alpha,12alpha)-7,12-dihydroxy-3-oxocholan-24-oate  (cytosol)
   Genes: k141_87654_6781_5444

3. 3-dehydro-bile acid Δ4,6-reductase (rxn41554_c0), EC 1.3.1.116
   H+ + NADH + 12alpha-Hydroxy-3-oxochola-4,6-dienoate => NAD + 12-alpha-hydroxy-3 oxochol-4-enoate  (cytosol)
   Genes: k141_72418_87_1703

4. 3alpha-hydroxycholanate dehydrogenase (NAD+) utilizing DCA (rxn45097_c0), EC 1.1.1.52
   NAD + Deoxycholate <=> H+ + NADH + (5beta,12alpha)-12-hydroxy-3-oxocholan-24-oate  (cytosol)
   Genes: k141_87654_6781_5444

5. 3-alpha hydroxysteroid dehydrogenase, NAD+ dependent (rxn90075_c0), EC 1.1.1.52
   NAD [cytosol] + Cholate [extracellular space] <=> H+ [cytosol] + NADH [cytosol] + (5beta,7alpha,12alpha)-7,12-dihydroxy-3-oxocholan-24-oate [extracellular space]
   Genes: k141_87654_6781_5444

6. 3-dehydro-bile acid Δ4,6-reductase (rxn90081_c0), EC 1.3.1.116
   H+ + NADH + 3-oxochol-4,6-dienoate-c0 => NAD + 3-oxochol-4-en-24-oate-c0  (cytosol)
   Genes: k141_72418_87_1703

Genes: k141_87654_6781_5444, k141_72418_87_1703